AGORA2 Enterococcus faecium ATCC 8459: Phenylalanine metabolism
Organism: Enterococcus faecium ATCC 8459
11 reactions and 16 genes.

1. 3-deoxy-D-arabino-heptulosonate 7-phosphate synthetase, EC 4.1.2.15
   D-Erythrose 4-phosphate + H2O + Phosphoenolpyruvate → 2-Dehydro-3-deoxy-D-arabino-heptonate 7-phosphate + phosphate  (cytosol)
   Genes: I581_RS07275 and unknown genes

2. 3-dehydroquinate synthase, EC 4.2.3.4
   2-Dehydro-3-deoxy-D-arabino-heptonate 7-phosphate → 3-Dehydroquinate + phosphate  (cytosol)
   Genes: WP_002323120.1 or I581_RS07270

3. 3-dehydroquinate dehydratase, irreversible, EC 4.2.1.10
   3-Dehydroquinate → 3-Dehydroshikimate + H2O  (cytosol)
   Genes: I581_RS07930

4. shikimate dehydrogenase, EC 1.1.1.25
   3-Dehydroshikimate + H+ + NADPH ⇌ NADP+ + Shikimate  (cytosol)
   Genes: I581_RS14825 or aroE [WP_002289627.1]

5. shikimate kinase, EC 2.7.1.71
   ATP + Shikimate → ADP + H+ + Shikimate 5-phosphate  (cytosol)
   Genes: 1158600.4.788_1.peg

6. 3-phosphoshikimate 1-carboxyvinyltransferase, EC 2.5.1.19
   Phosphoenolpyruvate + Shikimate 5-phosphate ⇌ 5-O-(1-Carboxyvinyl)-3-phosphoshikimate + phosphate  (cytosol)
   Genes: 1158600.4.789_6.peg

7. chorismate synthase, EC 4.2.3.5
   5-O-(1-Carboxyvinyl)-3-phosphoshikimate → chorismate + phosphate  (cytosol)
   Genes: 1158600.4.791_9.peg

8. chorismate mutase, EC 5.4.99.5
   chorismate → Prephenate  (cytosol)
   Genes: 1158600.4.394_10.peg

9. L-arogenate:2-oxoglutarate aminotransferase, EC 2.6.1.57
   L-Arogenate + Oxaloacetate ⇌ L-aspartate + Prephenate  (cytosol)
   Genes: 1158600.4.1020_21.peg or 1158600.4.1163_21.peg or 1158600.4.123_18.peg or 1158600.4.1494_21.peg or 1158600.4.49_21.peg

10. prephenate dehydratase, EC 4.2.1.51
   H+ + Prephenate → CO2 + H2O + keto-phenylpyruvate  (cytosol)
   Genes: 1158600.4.787_13.peg

11. Phenylalanine Transaminase, EC 2.6.1.1, 2.6.1.42, 2.6.1.5, 2.6.1.57, 2.6.1.58, 2.6.1.9
   2-Oxoglutarate + L-phenylalanine ⇌ L-glutamate + keto-phenylpyruvate  (cytosol)
   Genes: 1158600.4.1020_21.peg or 1158600.4.1163_21.peg or 1158600.4.123_18.peg or 1158600.4.1494_21.peg or 1158600.4.49_21.peg

Genes: 1158600.4.394_10.peg, 1158600.4.791_9.peg, I581_RS07275, WP_002323120.1, I581_RS07270, I581_RS07930, 1158600.4.1020_21.peg, 1158600.4.1163_21.peg, 1158600.4.123_18.peg, 1158600.4.1494_21.peg, 1158600.4.49_21.peg, 1158600.4.787_13.peg, 1158600.4.789_6.peg, I581_RS14825, aroE, 1158600.4.788_1.peg